Clostridium difficile R20291 (csbl/Jenior_CdifficileGENRE_2021): Methane metabolism
Organism: Clostridioides difficile R20291
4 reactions and 4 genes.
The model file names no subsystems; reactions are grouped by the subsystem or pathway that their identifiers have in BiGG, VMH, KEGG or MetaCyc, so a group may be only a fragment of its pathway.

1. D-arabino-hex-3-ulose-6-phosphate isomerase (rxn03644_c), EC 5.3.1.27
   D-arabino-6-Phospho-hex-3-ulose <=> D-fructose-6-phosphate  (cytosol)
   Genes: 645463.3.peg.3063

2. ATP:D-fructose-6-phosphate 1-phosphotransferase (rxn00545_c), EC 2.7.1.11
   ATP + D-fructose-6-phosphate => ADP + H+ + D-fructose-1,6-bisphosphate  (cytosol)
   Genes: 645463.3.peg.3414

3. D-Fructose-1,6-bisphosphate 1-phosphohydrolase (rxn00549_c), EC 3.1.3.11
   H2O + D-fructose-1,6-bisphosphate => Phosphate + D-fructose-6-phosphate  (cytosol)
   Genes: 645463.3.peg.1096

4. D-fructose-1,6-bisphosphate D-glyceraldehyde-3-phosphate-lyase (glycerone-phosphate-forming) (rxn00786_c), EC 4.1.2.13
   D-fructose-1,6-bisphosphate => Glycerone-phosphate + Glyceraldehyde3-phosphate  (cytosol)
   Genes: 645463.3.peg.398

Genes: 645463.3.peg.3414, 645463.3.peg.1096, 645463.3.peg.398, 645463.3.peg.3063